Path2Models BMID000000141322: Alanine, aspartate and glutamate metabolism
Organism: Rickettsia australis (strain Cutlack)
8 reactions and 3 genes.
The model assigns no subsystems; reactions are grouped by the KEGG pathway of their KEGG reaction, so a group may be only a fragment of its pathway. Arrows are two-way because the pipeline did not curate directions.

reaction | equation | compartment | EC | gene rule | PMID
L-Glutamate:ammonia ligase (ADP-forming) | H(+) + L-glutamine zwitterion + ADP + phosphate ⇌ NH4(+) + ATP + L-glutamate | intracellular | 6.3.1.2 | MC5_04495 | -
L-Aspartate:2-oxoglutarate aminotransferase | oxaloacetate + L-glutamate ⇌ 2-oxoglutarate + L-aspartate(1-) | intracellular | 2.6.1.1 | MC5_00845 | -
L-glutamate:NAD+ oxidoreductase (deaminating) | H2O + NAD(+) + L-glutamate ⇌ H(+) + NADH(2-) + NH4(+) + 2-oxoglutarate | intracellular | 1.4.1.2, 1.4.1.3, 1.4.1.4 | MC5_02225 or MC5_00845 | -
L-glutamate:NAD+ oxidoreductase (transaminating) | H(+) + NADH(2-) + 2-oxoglutarate + L-glutamine zwitterion ⇌ NAD(+) + 2 L-glutamate | intracellular | 1.4.1.14 | MC5_00845 or MC5_02225 | -
L-Glutamine amidohydrolase | H2O + L-glutamine zwitterion ⇌ NH4(+) + L-glutamate | intracellular | 1.4.1.13, 1.4.7.1, 3.5.1.2, 3.5.1.38, 4.3.3.6, 6.3.5.4, 6.3.5.5 | MC5_04495 | -
L-Glutamate:NADP+ oxidoreductase (transaminating) | H(+) + 2-oxoglutarate + L-glutamine zwitterion + NADPH ⇌ NADP(+) + 2 L-glutamate | intracellular | 1.4.1.13 | MC5_00845 or MC5_02225 | -
L-Glutamate:NADP+ oxidoreductase (deaminating) | H2O + NADP(+) + L-glutamate ⇌ H(+) + NH4(+) + 2-oxoglutarate + NADPH | intracellular | 1.4.1.13, 1.4.1.2, 1.4.1.3, 1.4.1.4 | MC5_00845 or MC5_02225 | -
L-Alanine:2-oxoglutarate aminotransferase | pyruvate + L-glutamate ⇌ 2-oxoglutarate + L-alanine zwitterion | intracellular | 2.6.1.2 | MC5_00845 | -

Genes: MC5_00845, MC5_02225, MC5_04495